One subsystem of AGORA2 Escherichia coli O104 H4 str 11 02033 1, a genome-scale metabolic model of Escherichia coli O104 H4 str 11 02033 1, version 2.01: 33 reactions and 48 genes.

1. 2-dehydro-3-deoxy-D-pentonate aldolase
   2-Dehydro-3-deoxy-L-pentonate ⇌ glycolaldehyde + Pyruvate  (cytosol)
   Genes: WP_001198701.1

2. 2-Dehydro-3-deoxy-D-fuconate glycolaldehyde
   2-Dehydro-3-deoxy-D-fuconate ⇌ (R)-lactaldehyde + Pyruvate  (cytosol)
   Genes: WP_001198701.1

3. lacaldehyde reductase (R-propane-1,2-diol forming), EC 1.1.1.77
   proton + (R)-lactaldehyde + Nicotinamide adenine dinucleotide - reduced ⇌ (R)-propane-1,2-diol + Nicotinamide adenine dinucleotide  (cytosol)
   Genes: WP_000013588.1 or BAE60_RS04085

4. Lacaldehyde reductase (R-propane-1,2-diol forming), NADPH, EC 1.1.1.21
   proton + (R)-lactaldehyde + Nicotinamide adenine dinucleotide phosphate - reduced ⇌ (R)-propane-1,2-diol + Nicotinamide adenine dinucleotide phosphate  (cytosol)
   Genes: WP_001058807.1

5. arabinose-5-phosphate isomerase, EC 5.3.1.13
   D-ribulose 5-phosphate(2-) ⇌ D-Arabinose 5-phosphate  (cytosol)
   Genes: BAE60_RS08885 or BAE60_RS04315

6. ATP:D-arabinose 5-phosphotransferase
   D-Arabinose + ATP ⇌ ADP + D-Arabinose 5-phosphate + proton  (cytosol)
   Genes: BAE60_RS11885

7. L-Arabitol:NAD+ 1-oxidoreductase
   L-arabinitol + Nicotinamide adenine dinucleotide ⇌ L-arabinose + proton + Nicotinamide adenine dinucleotide - reduced  (cytosol)
   Genes: WP_001058807.1

8. L-arabinitol:NADP oxidoreductase, EC 1.1.1.21
   L-arabinitol + Nicotinamide adenine dinucleotide phosphate ⇌ L-arabinose + proton + Nicotinamide adenine dinucleotide phosphate - reduced  (cytosol)
   Genes: WP_001058807.1

9. L-arabinose isomerase, EC 5.3.1.4
   L-arabinose ⇌ L-Ribulose  (cytosol)
   Genes: (WP_000151732.1 or BAE60_RS16740) or (BAE60_RS26560 or BAE60_RS15395 or WP_001170701.1)

10. altronate hydrolase, EC 4.2.1.7
   D-Altronate → 2-Dehydro-3-deoxy-D-gluconate + Water  (cytosol)
   Genes: BAE60_RS06145 or WP_001199376.1

11. 2-dehydro-3-deoxygluconokinase, EC 2.7.1.178, 2.7.1.45
   2-Dehydro-3-deoxy-D-gluconate + ATP → 2-Dehydro-3-deoxy-D-gluconate 6-phosphate + ADP + proton  (cytosol)
   Genes: BAE60_RS10645

12. 2-deoxy-D-gluconate 3-dehydrogenase
   2-Dehydro-3-deoxy-D-gluconate + Nicotinamide adenine dinucleotide ⇌ 2,5-Diketo-3-deoxy-D-gluconate + proton + Nicotinamide adenine dinucleotide - reduced  (cytosol)
   Genes: WP_000603508.1 or BAE60_RS04310

13. 2-deoxy-D-gluconate 3-dehydrogenase
   2-Deoxy-D-gluconate + Nicotinamide adenine dinucleotide ⇌ 3-Dehydro-2-deoxy-D-gluconate + proton + Nicotinamide adenine dinucleotide - reduced  (cytosol)
   Genes: WP_000603508.1 or BAE60_RS04310

14. D ribose aldose ketose isomerase
   D-ribose ⇌ D-ribulose  (cytosol)
   Genes: BAE60_RS06905

15. L-Galactono-1,4-lactone:oxygen 3-oxidoreductase
   L-Galactono-1,4-lactone + O2 ⇌ L-ascorbate + Hydrogen peroxide + proton  (cytosol)
   Genes: WP_000853969.1

16. D-Gluconate:NAD+ 5-oxidoreductase
   D-gluconate + Nicotinamide adenine dinucleotide ⇌ 5-Dehydro-D-gluconate + proton + Nicotinamide adenine dinucleotide - reduced  (cytosol)
   Genes: WP_000998695.1

17. D-Galactono-1,4-lactone hydroxyacylhydrolase
   gamma-D-Galactonolactone + Water ⇌ D-Galactonate + proton  (cytosol)
   Genes: WP_000635545.1

18. ATP:D-galacturonate 1-phosphotransferase
   ATP + D-Galacturonate ⇌ ADP + D-Galacturonate 1-phosphate  (cytosol)
   Genes: WP_001295424.1

19. glucuronate isomerase (D-glucuronate), EC 5.3.1.12
   D-glucuronate ⇌ D-Fructuronate  (cytosol)
   Genes: WP_000187447.1 or BAE60_RS06150

20. Mannonate oxidoreductase, EC 1.1.1.57
   D-Mannonate + Nicotinamide adenine dinucleotide ⇌ D-Fructuronate + proton + Nicotinamide adenine dinucleotide - reduced  (cytosol)
   Genes: (WP_000527751.1 or WP_000848202.1 or BAE60_RS08245 or BAE60_RS16005) or WP_000208220.1

21. glucuronate isomerase (D-galacturonate), EC 5.3.1.12
   D-Galacturonate ⇌ D-Tagaturonate  (cytosol)
   Genes: BAE60_RS06150 or WP_000187447.1

22. tagaturonate reductase, EC 1.1.1.58
   D-Altronate + Nicotinamide adenine dinucleotide ⇌ proton + Nicotinamide adenine dinucleotide - reduced + D-Tagaturonate  (cytosol)
   Genes: WP_000854624.1 or BAE60_RS08095

23. 3-keto-L-gulonate 6-phosphate decarboxylase, EC 4.1.1.85
   3-keto-L-gulonate-6-phosphate + proton → Carbon dioxide + L-Xylulose 5-phosphate  (cytosol)
   Genes: BAE60_RS14840

24. L-ribulose-5-phosphate 3-epimerase, EC 5.1.3.22, 5.-.-.-
   L-Ribulose 5-phosphate ⇌ L-Xylulose 5-phosphate  (cytosol)
   Genes: 1240769.3.1971_38.peg

25. D-mannonate hydrolyase, EC 4.2.1.8
   D-Mannonate → 2-Dehydro-3-deoxy-D-gluconate + Water  (cytosol)
   Genes: BAE60_RS16000 or WP_000438591.1

26. ATP:D-ribulose-5-phosphate 1-phosphotransferase, EC 2.7.1.19
   ATP + D-ribulose 5-phosphate(2-) ⇌ ADP + proton + D-Ribulose 1,5-bisphosphate  (cytosol)
   Genes: WP_001274680.1 or BAE60_RS16360

27. L-ribulose-phosphate 4-epimerase, EC 5.1.3.4
   L-Ribulose 5-phosphate ⇌ D-xylulose 5-phosphate(2-)  (cytosol)
   Genes: WP_000888666.1 or BAE60_RS16735

28. Rhamnulokinase, EC 2.7.1.5
   ATP + L-xylulose ⇌ ADP + proton + L-Xylulose 1-phosphate  (cytosol)
   Genes: BAE60_RS13020 or WP_000144117.1

29. UDP-glucose 4,6-hydro-lyase (UDP-4-dehydro-6-deoxy-D-glucose-forming)
   UDPglucose ⇌ Water + UDP-4-dehydro-6-deoxy-D-glucose  (cytosol)
   Genes: BAE60_RS16000 or WP_000438591.1

30. UDPglucoseNAD+ oxidoreductase, EC 1.1.1.22
   Water + 2 Nicotinamide adenine dinucleotide + UDPglucose ⇌ 3 proton + 2 Nicotinamide adenine dinucleotide - reduced + UDP-D-glucuronate  (cytosol)
   Genes: WP_000704855.1 or BAE60_RS26465

31. xylose isomerase, EC 5.3.1.5
   aldehydo-D-xylose ⇌ D-xylulose  (cytosol)
   Genes: (WP_001149592.1 or BAE60_RS10890) or (BAE60_RS13705 or WP_000789986.1)

32. 3-Dehydro-L-gulonate:NAD+ 2-oxidoreductase, EC 1.1.1.130
   3-dehydro-L-gulonate + Nicotinamide adenine dinucleotide phosphate ⇌ (4R,5S)-4,5,6-trihydroxy-2,3-dioxohexanoate + proton + Nicotinamide adenine dinucleotide phosphate - reduced  (cytosol)
   Genes: BAE60_RS10945 or BAE60_RS10945

33. 2,3 dioxo-L-gulonate reductase, EC 1.1.1.-
   (4R,5S)-4,5,6-trihydroxy-2,3-dioxohexanoate + proton + Nicotinamide adenine dinucleotide - reduced → 3-dehydro-L-gulonate + Nicotinamide adenine dinucleotide  (cytosol)
   Genes: BAE60_RS10945 or BAE60_RS10945

Genes: WP_001198701.1, BAE60_RS10945, BAE60_RS08885, BAE60_RS04315, WP_001058807.1, BAE60_RS06145, WP_001199376.1, BAE60_RS11885, WP_000151732.1, BAE60_RS16740, BAE60_RS26560, BAE60_RS15395, WP_001170701.1, BAE60_RS10645, WP_000603508.1, BAE60_RS04310, BAE60_RS06905, WP_000853969.1, WP_000998695.1, WP_000635545.1, WP_001295424.1, WP_000187447.1, BAE60_RS06150, BAE60_RS14840, WP_000013588.1, BAE60_RS04085, WP_000527751.1, WP_000848202.1, BAE60_RS08245, BAE60_RS16005, WP_000208220.1, BAE60_RS16000, WP_000438591.1, WP_001274680.1, BAE60_RS16360, 1240769.3.1971_38.peg, WP_000888666.1, BAE60_RS16735, BAE60_RS13020, WP_000144117.1, WP_000854624.1, BAE60_RS08095, WP_000704855.1, BAE60_RS26465, WP_001149592.1, BAE60_RS10890, BAE60_RS13705, WP_000789986.1

Subsystem: Pentose and glucuronate interconversions